A KEGG organism pathway
Organism: Oryza sativa japonica (Japanese rice) (RAPDB) (Eukaryotes > Plants > Monocots > Grass family)
Derived from the reference map by orthology, which does not show that the pathway is active here.

Interactions and regulation (reference wiring, genes placed by orthology):
  Key: -> activation, -| inhibition, => induced expression, =| repressed expression, --- binding, -+- dissociation, ..> indirect effect, -/- lost interaction, ... state change.
  Os12g0110000 [RAPTOR] --- Os05g0235300 [MTOR]
  Os05g0235300 [MTOR] --- Os03g0681700 [MLST8]
  the complex of Os12g0110000 [RAPTOR] + Os05g0235300 [MTOR] + Os03g0681700 [MLST8] -| the complex of Os02g0644500 [ATG13]/Os04g0538700 [ATG13] + Os02g0179800 [ATG11] + Os12g0428400 [ATG101]/Os12g0446700 [ATG101] (phosphorylation)
  the complex of Os12g0110000 [RAPTOR] + Os05g0235300 [MTOR] + Os03g0681700 [MLST8] -> Os11g0141000 [IGBP1]/Os12g0137500 [IGBP1]
  Os11g0141000 [IGBP1]/Os12g0137500 [IGBP1] -> (RAP-DB) Os02g0217600 group ((RAP-DB) Os02g0217600, (RAP-DB) Os03g0167700, (RAP-DB) Os03g0805300, (RAP-DB) Os06g0574500, Os10g0410600 [PPP2C])
  (RAP-DB) Os02g0217600 group -| the complex of Os02g0644500 [ATG13]/Os04g0538700 [ATG13] + Os02g0179800 [ATG11] + Os12g0428400 [ATG101]/Os12g0446700 [ATG101] (dephosphorylation)
  Os02g0644500 [ATG13]/Os04g0538700 [ATG13] --- Os12g0428400 [ATG101]/Os12g0446700 [ATG101]; Os02g0179800 [ATG11]
  Os02g0179800 [ATG11] --- Os12g0428400 [ATG101]/Os12g0446700 [ATG101]
  Os05g0180600 [PIK3C3]/Os08g0307400 [PIK3C3] -> 1-Phosphatidyl-D-myo-inositol (phosphorylation)
  Os04g0497350 [ATG10L] -> Os06g0205000 [ATG12]
  Os02g0117800 [ATG5] --- Os06g0205000 [ATG12]
  Os03g0746600 [ATG16L1] --- the complex of Os06g0205000 [ATG12] + Os02g0117800 [ATG5]
  the complex of Os03g0746600 [ATG16L1] + Os06g0205000 [ATG12] + Os02g0117800 [ATG5] -> Os04g0624000 [GABARAP] group (Os04g0624000 [GABARAP], Os07g0512200 [GABARAP], Os08g0191600 [GABARAP], Os11g0100100 [GABARAP]) (indirect effect)
  the complex of Os03g0746600 [ATG16L1] + Os06g0205000 [ATG12] + Os02g0117800 [ATG5] -> Os01g0200000 [ATG3]/Os10g0560450 [ATG3]
  Os01g0200000 [ATG3]/Os10g0560450 [ATG3] -> Os04g0624000 [GABARAP] group
  Os04g0682000 [ATG4] -> Os04g0624000 [GABARAP] group
  Os04g0682000 [ATG4] -| the complex of Os04g0624000 [GABARAP] group + Phosphatidylethanolamine
  Os01g0614900 [ATG7] -> Os06g0205000 [ATG12]; Os04g0624000 [GABARAP] group

Genes:
  Os12g0110000: Regulatory associated protein of TOR family protein [K07204]
  Os05g0235300: Armadillo-like helical domain containing protein [K07203; EC 2.7.11.1]
  Os03g0681700: Similar to Yarrowia lipolytica chromosome E of strain CLIB99 of Yarrowia lipolytica [K08266]
  Os02g0644500: Conserved hypothetical protein [K08331]
  Os04g0538700: Conserved hypothetical protein [K08331]
  Os12g0428400: Protein of unknown function DUF1649 family protein [K19730]
  Os12g0446700: Protein of unknown function DUF1649 family protein [K19730]
  Os02g0179800: Conserved hypothetical protein [K08330]
  Os11g0141000: Similar to PP2A regulatory subunit-like protein [K17606]
  Os12g0137500: Similar to Avr9/Cf-9 rapidly elicited protein 271 (Fragment) [K17606]
  (RAP-DB) Os02g0217600 (Os02g0217600): Similar to Protein phosphatase 2A [K04382; EC 3.1.3.16]
  (RAP-DB) Os03g0167700 (Os03g0167700): Similar to Serine/threonine protein phosphatase PP2A-3 catalytic subunit (EC 3.1.3.16) [K04382; EC 3.1.3.16]
  (RAP-DB) Os03g0805300 (Os03g0805300): Similar to Phosphoprotein phosphatase 2A isoform 4 [K04382; EC 3.1.3.16]
  (RAP-DB) Os06g0574500 (Os06g0574500): Protein phosphatase 2A [K04382; EC 3.1.3.16]
  Os10g0410600: Similar to Phosphoprotein phosphatase 2A isoform 4 [K04382; EC 3.1.3.16]
  Os03g0248000: Autophagy protein Apg9 family protein [K17907]
  Os02g0791800: WD-40 repeat containing protein [K17908]
  Os01g0681400: Similar to Autophagy protein beclin1 [K08334]
  Os03g0258500: Autophagy protein Apg6 family protein [K08334]
  Os03g0644000: Autophagy protein Apg6 family protein [K08334]
  Os05g0180600: Similar to Phosphatidylinositol 3-kinase, root isoform (EC 2.7.1.137) (PI3- kinase) (PtdIns-3-kinase) (PI3K) (SPI3K-5) [K00914; EC 2.7.1.137]
  Os08g0307400: Similar to Phosphatidylinositol 3-kinase, root isoform (EC 2.7.1.137) (PI3- kinase) (PtdIns-3-kinase) (PI3K) (SPI3K-5) [K00914; EC 2.7.1.137]
  Os06g0205000: Autophagy protein Apg12 family protein [K08336]
  Os02g0117800: Similar to APG5 (Autophagy 5) like protein [K08339]
  Os03g0746600: WD40-like domain containing protein [K17890]
  Os01g0614900: Molybdenum cofactor biosynthesis domain containing protein [K08337]
  Os04g0497350: Autophagocytosis associated protein, C-terminal domain containing protein [K17888]
  Os01g0200000: Similar to autophagocytosis protein AUT1-like [Oryza sativa (japonica cultivar-group)] [K08343]
  Os10g0560450: Autophagocytosis associated protein, N-terminal domain containing protein [K08343]
  Os04g0624000: Similar to Symbiosis-related like protein [K08341]
  Os07g0512200: Similar to Symbiosis-related like protein [K08341]
  Os08g0191600: Similar to Symbiosis-related like protein [K08341]
  Os11g0100100: Similar to Gamma-aminobutyric acid receptor-associated protein-like 2 (GABA(A) receptor-associated protein-like 2) (Ganglioside expression factor 2) (GEF-2) (General protein transport factor p16) (MAP1 light chain 3 related protein) [K08341]
  Os04g0682000: Similar to Autophagy 4a [K08342; EC 3.4.22.-]

The pathway described above: Autophagy - other - Oryza sativa japonica (Japanese rice) (RAPDB)
KEGG pathway dosa04136
Class: Cellular Processes > Transport and catabolism

Autophagy is a degradative pathway for the removal of cytoplasmic materials in eukaryotic cells, and is characterized by the formation of a double-membrane structure called the autophagosome, either in a housekeeping capacity or during stress and senescence. The process of autophagy could be divided into several stages: induction, vesicle nucleation, elongation and closure, and fusion and digestion. Most essential autophagic machineries are conserved throughout eukaryotes (see map04140 for animals and map04138 for fungi). This map is for other eukaryotes including plants and protists, where autophagy related genes (ATGs) play similar roles in the life cycle. However, autophagy has been relatively less studied in lower eukaryotes.
